Citrate cycle (TCA cycle) in Gardnerella vaginalis
Subsystem of 2702.179 (emmamglass/Gardnerella_Pangenome), a genome-scale metabolic model of Gardnerella vaginalis. It holds 3 reactions and 4 genes.
The model file names no subsystems; reactions are grouped by the subsystem or pathway that their identifiers have in BiGG, VMH, KEGG or MetaCyc, so a group may be only a fragment of its pathway.
Identifiers like gva:HMPREF0424_0584 are KEGG genes, often of other species, which seem to stand in for this genome's matching genes.

- L-Malate + NAD ⇌ Oxaloacetate + NADH + H+ in the cytosol. Malate Dehydrogenase (Nad) (EC 1.1.1.299, 1.1.1.37), encoded by gva:HMPREF0424_0584.
- Q + Succinate ⇌ QH2 + Fumarate in the cytosol. Complex_II (EC 1.3.5.1), encoded by gva:HMPREF0424_0867 or gva:HMPREF0424_0636.
- L-Malate ⇌ H2O + Fumarate in the cytosol. Fumarate Hydratase (EC 4.2.1.2), encoded by ccv:CCV52592_0433.

Genes: gva:HMPREF0424_0584, gva:HMPREF0424_0867, gva:HMPREF0424_0636, ccv:CCV52592_0433